One subsystem of Model Exported from COBRA Toolbox (hongzhonglu/yeast_GEM_multi_omics_analysis), a genome-scale metabolic model of Saccharomyces cerevisiae S288C: 5 reactions and 4 genes.

reaction | equation | compartment | EC | gene rule | PMID
5,10-methylenetetrahydrofolate reductase (NADPH) | 5,10-methylenetetrahydrofolate + H+ + NADPH → 5-methyltetrahydrofolate + NADP(+) | cytoplasm | - | MET13 or MET12 | -
methylenetetrahydrofolate dehydrogenase (NADP) | 5,10-methylenetetrahydrofolate + NADP(+) ⇌ 5,10-methenyl-THF + NADPH | cytoplasm | - | ADE3 | -
methenyltetrahydrofolate cyclohydrolase | 5,10-methenyl-THF + H2O ⇌ 10-formyl-THF + H+ | cytoplasm | - | ADE3 | -
formate-tetrahydrofolate ligase | ATP + formate + THF ⇌ 10-formyl-THF + ADP + phosphate | cytoplasm | - | ADE3 | -
methylenetetrahydrofolate dehydrogenase (NAD) | 5,10-methylenetetrahydrofolate + NAD → 5,10-methenyl-THF + NADH | cytoplasm | - | MTD1 | -

Genes: MET13, MET12, ADE3, MTD1

Subsystem: One carbon pool by folate